One subsystem of AGORA2 Lactobacillus brevis subsp gravesensis ATCC 27305, a genome-scale metabolic model of Lactobacillus brevis subsp gravesensis ATCC 27305, version 2.01: 24 reactions and 41 genes.
Reactions are grouped by the subsystem they have in other AGORA2 strains.

- Ethanol + Nicotinamide adenine dinucleotide <-> Acetaldehyde + proton + Nicotinamide adenine dinucleotide - reduced in the cytoplasm. alcohol dehydrogenase (ethanol) (EC 1.1.1.1, 1.1.1.71), encoded by 525310.3.peg.1365 or 525310.3.peg.1946 or 525310.3.peg.2395 or 525310.3.peg.2516 or 525310.3.peg.640 or 525310.3.peg.684.
- D-Glycerate 2-phosphate <-> Water + Phosphoenolpyruvate in the cytoplasm. Enolase (EC 4.2.1.11), encoded by 525310.3.2510_3.peg.
- ADP + proton + Phosphoenolpyruvate -> ATP + Pyruvate in the cytoplasm. Pyruvate Kinase (EC 2.7.1.40), encoded by 525310.3.2179_36.peg.
- L-lactate + Nicotinamide adenine dinucleotide <-> proton + Nicotinamide adenine dinucleotide - reduced + Pyruvate in the cytoplasm. L-Lactate Dehydrogenase (EC 1.1.1.27), encoded by 525310.3.peg.1168 or 525310.3.peg.2710 or 525310.3.peg.767.
- ATP + hydrogenphosphate + Pyruvate -> AMP + proton + Phosphoenolpyruvate + Diphosphate in the cytoplasm. Pyruvate,phosphate dikinase. (EC 2.7.9.1), encoded by 525310.3.peg.1595.
- beta D-glucose <-> D-glucose in the cytoplasm. aldose 1-epimerase (glucose), reversible (EC 5.1.3.3), encoded by 525310.3.peg.1419 or 525310.3.peg.234.
- ATP + D-glucose -> ADP + D-Glucose 6-phosphate + proton in the cytoplasm. Hexokinase (D-Glucose:ATP) (EC 2.7.1.1, 2.7.1.2), encoded by 525310.3.peg.2375.
- D-Glucose 6-phosphate <-> beta-D-glucose 6-phosphate in the cytoplasm. alpha-D-Glucose 6-phosphate ketol-isomerase (EC 5.3.1.9), encoded by 525310.3.peg.2856 or 525310.3.peg.692 or 525310.3.peg.990.
- beta-D-glucose 6-phosphate <-> D-Fructose 6-phosphate in the cytoplasm. beta-D-Glucose 6-phosphate ketol-isomerase (EC 5.3.1.9), encoded by 525310.3.peg.2856 or 525310.3.peg.692 or 525310.3.peg.990.
- ATP + D-Fructose 6-phosphate -> ADP + D-Fructose 1,6-bisphosphate + proton in the cytoplasm. Phosphofructokinase (EC 2.7.1.11), no gene assigned.
- D-Fructose 1,6-bisphosphate <-> Dihydroxyacetone phosphate + Glyceraldehyde 3-phosphate in the cytoplasm. Fructose-Bisphosphate Aldolase (EC 4.1.2.13), no gene assigned.
- Dihydroxyacetone phosphate <-> Glyceraldehyde 3-phosphate in the cytoplasm. Triose-Phosphate Isomerase (EC 5.3.1.1), encoded by 525310.3.2511_45.peg.
- Glyceraldehyde 3-phosphate + Water + Nicotinamide adenine dinucleotide phosphate -> 3-Phospho-D-glycerate + 2 proton + Nicotinamide adenine dinucleotide phosphate - reduced in the cytoplasm. glyceraldehyde-3-phosphate dehydrogenase (NADP+) irreversible, encoded by 525310.3.peg.1153.
- 3-Phospho-D-glycerate + ATP <-> 3-Phospho-D-glyceroyl phosphate + ADP in the cytoplasm. Phosphoglycerate Kinase (EC 2.7.2.3), encoded by 525310.3.2512_30.peg.
- 3-Phospho-D-glyceroyl phosphate + Water -> 3-Phospho-D-glycerate + proton + hydrogenphosphate in the cytoplasm. Acylphosphatase (EC 3.6.1.7), encoded by 525310.3.peg.2391.
- D-Glycerate 2-phosphate <-> 3-Phospho-D-glycerate in the cytoplasm. Phosphoglycerate Mutase (EC 5.4.2.1, 5.4.2.11, 5.4.2.12), encoded by 525310.3.2600_33.peg or 525310.3.300_33.peg or 525310.3.397_33.peg or 525310.3.855_33.peg or 525310.3.99_33.peg.
- Glyceraldehyde 3-phosphate + Nicotinamide adenine dinucleotide + hydrogenphosphate <-> 3-Phospho-D-glyceroyl phosphate + proton + Nicotinamide adenine dinucleotide - reduced in the cytoplasm. Glyceraldehyde-3-Phosphate Dehydrogenase (EC 1.2.1.12, 1.2.1.59), encoded by 525310.3.1065_11.peg or 525310.3.1099_11.peg or 525310.3.2513_11.peg.
- Glyceraldehyde 3-phosphate + Nicotinamide adenine dinucleotide phosphate + hydrogenphosphate <-> 3-Phospho-D-glyceroyl phosphate + proton + Nicotinamide adenine dinucleotide phosphate - reduced in the cytoplasm. D-Glyceraldehyde-3-phosphate:NADP+ oxidoreductase(phosphorylating) (EC 1.2.1.13, 1.2.1.59), encoded by 525310.3.1153_12.peg or 525310.3.1947_12.peg or 525310.3.2444_12.peg.
- D-Glucose 6-phosphate <-> D-Fructose 6-phosphate in the cytoplasm. Glucose-6-Phosphate Isomerase (EC 5.3.1.9), encoded by 525310.3.2856_27.peg or 525310.3.692_27.peg or 525310.3.990_27.peg.
- beta D-Glucose 1-phosphate <-> beta-D-glucose 6-phosphate in the cytoplasm. phosphoglucomutase (EC 5.4.2.2), encoded by 525310.3.peg.1492 or 525310.3.peg.2456.
- D-Glucose 1-phosphate <-> D-Glucose 6-phosphate in the cytoplasm. Phosphoglucomutase (EC 5.4.2.2, 5.4.2.5, 5.4.2.8), encoded by 525310.3.peg.1452.
- ATP + beta D-glucose -> ADP + beta-D-glucose 6-phosphate + proton in the cytoplasm. ATPD-glucose 6-phosphotransferase (EC 2.7.1.1), encoded by 525310.3.peg.2375.
- S-Acetyldihydrolipoamide + Coenzyme A <-> Acetyl-CoA + dihydrolipoamide in the cytoplasm. pyruvate dehydrogenase (dihydrolipoamide) reversible (EC 2.3.1.12), encoded by 525310.3.peg.2798.
- dihydrolipoamide + Nicotinamide adenine dinucleotide -> proton + lipoamide + Nicotinamide adenine dinucleotide - reduced in the cytoplasm. pyruvate dehydrogenase (dihydrolipoamide dehydrogenase) (EC 1.8.1.4), encoded by 525310.3.peg.2799.

Subsystem: Glycolysis/gluconeogenesis